One subsystem of faecalibacterium_taiwanense (brovolia/bacmodel), a genome-scale metabolic model of Faecalibacterium taiwanense: 3 reactions and 1 gene.

- ATP + D-Fructose → H+ + ADP + D-fructose-6-phosphate in the cytosol. ATP:D-fructose 6-phosphotransferase (EC 2.7.1.1, 2.7.1.2), encoded by scaffold4_size319973_18.
- ATP + D-Fructose → H+ + ADP + 6-O-phosphonato-beta-D-fructofuranose in the cytosol. ATP:D-fructose 6-phosphotransferase (EC 2.7.1.1, 2.7.1.2), encoded by scaffold4_size319973_18.
- ATP + FRUCTOSE → H+ + ADP + 6-O-phosphonato-beta-D-fructofuranose in the cytosol. ATP:D-fructose 6-phosphotransferase (EC 2.7.1.1, 2.7.1.2), encoded by scaffold4_size319973_18.

Subsystem: D-sorbitol degradation I